# De Novo Triacylglycerol Biosynthesis TG(i-21:0/a-21:0/a-13:0) (SMP0041185, PW042089)

Organism: Homo sapiens
Category: Metabolite Pathway / Metabolic

## Description
A triglyceride (TG, triacylglycerol, TAG, or triacylglyceride) is an ester derived from glycerol and three fatty acids. Triglycerides are the main constituents of body fat in humans and other animals, as well as vegetable fat. They are also present in the blood to enable the bidirectional transference of adipose fat and blood glucose from the liver, and are a major component of human skin oils. (Wikipedia) De novo biosynthesis of triglycerides is also known as the phosphatidic acid pathway, and it is mainly associated with the liver and adipose tissue. All membrane-localized enzymes are coloured dark green in the image. First, dihydroxyacetone phosphate (or glycerone phosphate) from glycolysis is used by the cytosolic enzyme glycerol-3-phosphate dehydrogenase [NAD(+)] to synthesize sn-glycerol 3-phosphate. Second, the mitochondrial outer membrane enzyme glycerol-3-phosphate acyltransferase esterifies an acyl-group to the sn-1 position of sn-glycerol 3-phosphate to form 1-acyl-sn-glycerol 3-phosphate (lysophosphatidic acid or LPA). The next three steps are localized to the endoplasmic reticulum membrane. The enzyme 1-acyl-sn-glycerol-3-phosphate acyltransferase converts LPA into phosphatidic acid (1,2-diacyl-sn-glycerol 3-phosphate) by esterifying an acyl-group to the sn-2 position of the glycerol backbone. Next, magnesium-dependent phosphatidate phosphatase catalyzes the conversion of phosphatidic acid into diacylglycerol. Last, the enzyme diacylglycerol O-acyltransferase synthesizes triacylglycerol from diacylglycerol and a fatty acyl-CoA.

## Reactions
1. NADH + Dihydroxyacetone phosphate + Hydrogen Ion => NAD + Glycerol 3-phosphate; enzyme: Glycerol-3-phosphate dehydrogenase [NAD(+)], cytoplasmic (GPD1)
2. Isoheneicosanoyl-CoA + Glycerol 3-phosphate => Coenzyme A + LPA(i-21:0/0:0); enzyme: Glycerol-3-phosphate acyltransferase 1, mitochondrial (GPAM)
3. Anteisoheneicosanoyl-CoA + LPA(i-21:0/0:0) => Coenzyme A + PA(i-21:0/a-21:0); enzyme: 1-acyl-sn-glycerol-3-phosphate acyltransferase alpha (AGPAT1)
4. Water + PA(i-21:0/a-21:0) => DG(i-21:0/a-21:0/0:0) + Phosphate; enzyme: Phosphatidate phosphatase LPIN1 (LPIN1)
5. Anteisotridecanoyl-CoA + DG(i-21:0/a-21:0/0:0) => Coenzyme A + TG(i-21:0/a-21:0/a-13:0); enzyme: Diacylglycerol O-acyltransferase 1 (DGAT1)

## Linked pathways
Glycolysis via Dihydroxyacetone phosphate

## Proteins
Glycerol-3-phosphate acyltransferase 1, mitochondrial (GPAM, Q9HCL2); Glycerol-3-phosphate dehydrogenase [NAD(+)], cytoplasmic (GPD1, P21695); 1-acyl-sn-glycerol-3-phosphate acyltransferase alpha (AGPAT1, Q99943); Diacylglycerol O-acyltransferase 1 (DGAT1, O75907); Phosphatidate phosphatase LPIN1 (LPIN1, Q14693)

## Metabolites
Anteisoheneicosanoyl-CoA; Anteisotridecanoyl-CoA; Coenzyme A; DG(i-21:0/a-21:0/0:0); Dihydroxyacetone phosphate; Glycerol 3-phosphate; Hydrogen Ion; Isoheneicosanoyl-CoA; LPA(i-21:0/0:0); NAD; NADH; PA(i-21:0/a-21:0); Phosphate; TG(i-21:0/a-21:0/a-13:0); Water

## References
PMID 18238778, PMID 21873652, PMID 16214399, PMID 8944226, PMID 24549054, PMID 7772607, PMID 14702039, PMID 17974005